# Metabolic pathways - Eulemur rufifrons (Bennett's brown lemur) (part 3 of 12)
KEGG pathway eruf01100
Organism: Eulemur rufifrons (Bennett's brown lemur) (Eukaryotes > Animals > Mammals > Primates)
Derived from the reference map by orthology, which does not show that the pathway is active here.
Only part of this genome's gene assignments is listed here.

Ascorbate biosynthesis, animals, glucose-1P => ascorbate (module M00129, complete in this genome)
7) L-Gulono-1,4-lactone => Ascorbate. L-Gulono-1,4-lactone + Oxygen <=> L-xylo-Hexulonolactone + Hydrogen peroxide (R03184, EC 1.1.3.8). Catalysed by L-gulonolactone oxidase: 138393592. Then: Ascorbate <=> L-xylo-Hexulonolactone (R00647). Non-enzymatic. Alternatively: L-Gulono-1,4-lactone + Oxygen <=> Ascorbate + Hydrogen peroxide (R10053, EC 1.1.3.8). Catalysed by L-gulonolactone oxidase: 138393592.

Glucuronate pathway (uronate pathway) (module M00014, complete in this genome)
1) UDP-glucose <=> UDP-glucuronate. Reaction R00286 (UGDH), as in step 2 of module M00129.
2) UDP-glucuronate <=> beta-D-Glucuronoside. Reaction R01383 (138374863, 138381535, 138381551, 138381556, 138383295), as in step 3 of module M00129.
3) beta-D-Glucuronoside <=> D-Glucuronate. Reaction R01478 (GUSB, KL), as in step 4 of module M00129.
4) D-Glucuronate <=> L-Gulonate. Reaction R01481 (AKR1A1), as in step 5 of module M00129.
5) L-Gulonate <=> 3-Dehydro-L-gulonate. L-Gulonate + NAD+ <=> 3-Dehydro-L-gulonate + NADH + H+ (R02640, EC 1.1.1.45). Catalysed by L-gulonate 3-dehydrogenase: CRYL1 (138382823).
6) 3-Dehydro-L-gulonate <=> L-Xylulose. Reaction R01905.
7) L-Xylulose <=> Xylitol. Reaction R01904.
8) Xylitol <=> D-Xylulose. Xylitol + NAD+ <=> D-Xylulose + NADH + H+ (R01896, EC 1.1.1.14). Catalysed by L-iditol 2-dehydrogenase: SORD (138392992).
9) D-Xylulose <=> D-Xylulose 5-phosphate. ATP + D-Xylulose <=> ADP + D-Xylulose 5-phosphate (R01639, EC 2.7.1.17). Catalysed by xylulokinase: XYLB (138388095).

Steroid hormone biosynthesis, cholesterol => pregnenolone => progesterone (module M00107, complete in this genome)
1) Cholesterol <=> 20alpha-Hydroxycholesterol. Cholesterol + Oxygen + 2 H+ + 2 Reduced adrenal ferredoxin <=> 20alpha-Hydroxycholesterol + H2O + 2 Oxidized adrenal ferredoxin (R01454, EC 1.14.15.6). Catalysed by cholesterol monooxygenase (side-chain-cleaving): CYP11A1 (138397768).
2) 20alpha-Hydroxycholesterol <=> 20alpha,22beta-Dihydroxycholesterol. 20alpha-Hydroxycholesterol + Oxygen + 2 Reduced adrenal ferredoxin + 2 H+ <=> 20alpha,22beta-Dihydroxycholesterol + H2O + 2 Oxidized adrenal ferredoxin (R04854, EC 1.14.15.6). Catalysed by cholesterol monooxygenase (side-chain-cleaving): CYP11A1.
3) From the substrate of step 1: Cholesterol <=> 22(R)-Hydroxycholesterol. Cholesterol + Oxygen + 2 Reduced adrenal ferredoxin + 2 H+ <=> 22(R)-Hydroxycholesterol + H2O + 2 Oxidized adrenal ferredoxin (R02723, EC 1.14.15.6). Catalysed by cholesterol monooxygenase (side-chain-cleaving): CYP11A1.
4) 22(R)-Hydroxycholesterol <=> 20alpha,22beta-Dihydroxycholesterol. 22(R)-Hydroxycholesterol + Oxygen + 2 Reduced adrenal ferredoxin + 2 H+ <=> 20alpha,22beta-Dihydroxycholesterol + H2O + 2 Oxidized adrenal ferredoxin (R04855, EC 1.14.15.6). Catalysed by cholesterol monooxygenase (side-chain-cleaving): CYP11A1.
5) 20alpha,22beta-Dihydroxycholesterol <=> Pregnenolone. 20alpha,22beta-Dihydroxycholesterol + Oxygen + 2 Reduced adrenal ferredoxin + 2 H+ <=> 4-Methylpentanal + Pregnenolone + 2 H2O + 2 Oxidized adrenal ferredoxin (R03933, EC 1.14.15.6). Catalysed by cholesterol monooxygenase (side-chain-cleaving): CYP11A1.
6) Pregnenolone <=> Progesterone. Pregnenolone + NAD+ <=> Progesterone + NADH + H+ (R02216, EC 1.1.1.145, 5.3.3.1). Catalysed by 3beta-hydroxy-Delta5-steroid dehydrogenase / steroid Delta-isomerase: 138390075.

Ubiquinone biosynthesis, eukaryotes, 4-hydroxybenzoate + polyprenyl-PP => ubiquinone (module M00128, complete in this genome)
1) 4-Hydroxybenzoate + all-trans-Polyprenyl diphosphate <=> 4-Hydroxy-3-polyprenylbenzoate. all-trans-Polyprenyl diphosphate + 4-Hydroxybenzoate <=> 4-Hydroxy-3-polyprenylbenzoate + Diphosphate (R05000, EC 2.5.1.39). Catalysed by 4-hydroxybenzoate polyprenyltransferase: COQ2 (138393977).
2) 4-Hydroxy-3-polyprenylbenzoate <=> 3,4-Dihydroxy-5-polyprenylbenzoate. Reaction R08770.
3) 3,4-Dihydroxy-5-polyprenylbenzoate <=> 3-Methoxy-4-hydroxy-5-polyprenylbenzoate. 3,4-Dihydroxy-5-polyprenylbenzoate + S-Adenosyl-L-methionine <=> 3-Methoxy-4-hydroxy-5-polyprenylbenzoate + S-Adenosyl-L-homocysteine (R08771, EC 2.1.1.114). Catalysed by polyprenyldihydroxybenzoate methyltransferase / 3-demethylubiquinol 3-O-methyltransferase: COQ3 (138395445).
4) 3-Methoxy-4-hydroxy-5-polyprenylbenzoate <=> 2-Polyprenyl-6-methoxyphenol. 3-Methoxy-4-hydroxy-5-polyprenylbenzoate <=> 2-Polyprenyl-6-methoxyphenol + CO2 (R08772, EC 4.1.1.130). Catalysed by 4-hydroxy-3-methoxy-5-polyprenylbenzoate decarboxylase: COQ4 (138388509).
5) 2-Polyprenyl-6-methoxyphenol <=> 2-Methoxy-6-all-trans-polyprenyl-1,4-benzoquinol. Reaction R13426.
6) 2-Methoxy-6-all-trans-polyprenyl-1,4-benzoquinol <=> 5-Methoxy-2-methyl-3-(all-trans-polyprenyl)benzene-1,4-diol. S-Adenosyl-L-methionine + 2-Methoxy-6-all-trans-polyprenyl-1,4-benzoquinol <=> S-Adenosyl-L-homocysteine + 5-Methoxy-2-methyl-3-(all-trans-polyprenyl)benzene-1,4-diol (R09737, EC 2.1.1.201). Catalysed by 2-methoxy-6-polyprenyl-1,4-benzoquinol methylase: COQ5 (138401502).
7) 5-Methoxy-2-methyl-3-(all-trans-polyprenyl)benzene-1,4-diol => 2-Polyprenyl-3-methyl-6-methoxy-1,4-benzoquinone. Reaction R13456.
8) 2-Polyprenyl-3-methyl-6-methoxy-1,4-benzoquinone <=> 2-Polyprenyl-3-methyl-5-hydroxy-6-methoxy-1,4-benzoquinone. 2-Polyprenyl-3-methyl-6-methoxy-1,4-benzoquinone + NADH + Oxygen <=> 2-Polyprenyl-3-methyl-5-hydroxy-6-methoxy-1,4-benzoquinone + NAD+ + H2O (R13408, EC 1.14.13.253). Catalysed by 3-demethoxyubiquinone 3-hydroxylase (NADH): COQ7 (138394243).
9) 2-Polyprenyl-3-methyl-5-hydroxy-6-methoxy-1,4-benzoquinone <=> Ubiquinone. 2-Polyprenyl-3-methyl-5-hydroxy-6-methoxy-1,4-benzoquinone + S-Adenosyl-L-methionine <=> Ubiquinone + S-Adenosyl-L-homocysteine (R08781, EC 2.1.1.64). Catalysed by polyprenyldihydroxybenzoate methyltransferase / 3-demethylubiquinol 3-O-methyltransferase: COQ3.

Tetrahydrobiopterin biosynthesis, GTP => BH4 (module M00842, complete in this genome)
1) GTP <=> Formamidopyrimidine nucleoside triphosphate. GTP + H2O <=> Formamidopyrimidine nucleoside triphosphate (R00428, EC 3.5.4.16). Catalysed by GTP cyclohydrolase IA: GCH1 (138380352).
2) Formamidopyrimidine nucleoside triphosphate <=> 2,5-Diaminopyrimidine nucleoside triphosphate. Formamidopyrimidine nucleoside triphosphate + H2O <=> 2,5-Diaminopyrimidine nucleoside triphosphate + Formate (R05046, EC 3.5.4.16). Catalysed by GTP cyclohydrolase IA: GCH1.
3) 2,5-Diaminopyrimidine nucleoside triphosphate <=> 2,5-Diamino-6-(5'-triphosphoryl-3',4'-trihydroxy-2'-oxopentyl)-amino-4-oxopyrimidine (R05048, EC 3.5.4.16). Catalysed by GTP cyclohydrolase IA: GCH1.
4) 2,5-Diamino-6-(5'-triphosphoryl-3',4'-trihydroxy-2'-oxopentyl)-amino-4-oxopyrimidine <=> 7,8-Dihydroneopterin 3'-triphosphate. 7,8-Dihydroneopterin 3'-triphosphate + H2O <=> 2,5-Diamino-6-(5'-triphosphoryl-3',4'-trihydroxy-2'-oxopentyl)-amino-4-oxopyrimidine (R04639, EC 3.5.4.16). Catalysed by GTP cyclohydrolase IA: GCH1.
5) 7,8-Dihydroneopterin 3'-triphosphate <=> 6-Pyruvoyltetrahydropterin. 7,8-Dihydroneopterin 3'-triphosphate <=> 6-Pyruvoyltetrahydropterin + Triphosphate (R04286, EC 4.2.3.12). Catalysed by 6-pyruvoyltetrahydropterin/6-carboxytetrahydropterin synthase: PTS (138383823).
6) 6-Pyruvoyltetrahydropterin <=> Tetrahydrobiopterin. Tetrahydrobiopterin + 2 NADP+ <=> 6-Pyruvoyltetrahydropterin + 2 NADPH + 2 H+ (R08208, EC 1.1.1.153). Catalysed by sepiapterin reductase: SPR (138399642).

CMP-Neu5Ac/Neu5Gc biosynthesis, animals, UDP-GlcNAc => CMP-Neu5Ac => CMP-Neu5Gc (module M00955, complete in this genome)
1) UDP-N-acetyl-alpha-D-glucosamine <=> N-Acetyl-D-mannosamine. UDP-N-acetyl-alpha-D-glucosamine + H2O <=> N-Acetyl-D-mannosamine + UDP (R00414, EC 3.2.1.183). Catalysed by bifunctional UDP-N-acetylglucosamine 2-epimerase / N-acetylmannosamine kinase: GNE (138388417).
2) N-Acetyl-D-mannosamine <=> N-Acetyl-D-mannosamine 6-phosphate. ATP + N-Acetyl-D-mannosamine <=> ADP + N-Acetyl-D-mannosamine 6-phosphate (R02705, EC 2.7.1.60). Catalysed by bifunctional UDP-N-acetylglucosamine 2-epimerase / N-acetylmannosamine kinase: GNE.
3) N-Acetyl-D-mannosamine 6-phosphate <=> N-Acetylneuraminate 9-phosphate. N-Acetylneuraminate 9-phosphate + Orthophosphate <=> N-Acetyl-D-mannosamine 6-phosphate + Phosphoenolpyruvate + H2O (R04435, EC 2.5.1.56, 2.5.1.57). Catalysed by sialic acid synthase: NANS (138387427).
4) N-Acetylneuraminate 9-phosphate <=> N-Acetylneuraminate. N-Acetylneuraminate 9-phosphate + H2O <=> N-Acetylneuraminate + Orthophosphate (R01805, EC 3.1.3.29). Catalysed by N-acylneuraminate-9-phosphatase: NANP (138400812).
5) N-Acetylneuraminate <=> CMP-N-acetylneuraminate. CTP + N-Acetylneuraminate <=> Diphosphate + CMP-N-acetylneuraminate (R01117, EC 2.7.7.43). Catalysed by N-acylneuraminate/3-deoxy-D-glycero-D-galacto-nononate cytidylyltransferase: CMAS (138396456).
6) CMP-N-acetylneuraminate <=> CMP-N-glycoloylneuraminate. CMP-N-acetylneuraminate + 2 Ferrocytochrome b5 + Oxygen + 2 H+ <=> CMP-N-glycoloylneuraminate + 2 Ferricytochrome b5 + H2O (R01115, EC 1.14.18.2). Catalysed by CMP-N-acetylneuraminate monooxygenase: 138398697.

NAD biosynthesis, tryptophan => quinolinate => NAD (module M00912, complete in this genome)
1) L-Tryptophan <=> L-Formylkynurenine. L-Tryptophan + Oxygen <=> L-Formylkynurenine (R00678, EC 1.13.11.11, 1.13.11.52). Catalysed by tryptophan 2,3-dioxygenase: TDO2 (138398605); indoleamine 2,3-dioxygenase: IDO2 (138393646), IDO1 (138393800).
2) L-Formylkynurenine <=> L-Kynurenine. Reaction R01959.
3) L-Kynurenine <=> 3-Hydroxy-L-kynurenine. Reaction R01960.
4) 3-Hydroxy-L-kynurenine <=> 3-Hydroxyanthranilate. 3-Hydroxy-L-kynurenine + H2O <=> 3-Hydroxyanthranilate + L-Alanine (R02668, EC 3.7.1.3). Catalysed by kynureninase: KYNU (138386541).
5) 3-Hydroxyanthranilate <=> 2-Amino-3-carboxymuconate semialdehyde. 3-Hydroxyanthranilate + Oxygen <=> 2-Amino-3-carboxymuconate semialdehyde (R02665, EC 1.13.11.6). Catalysed by 3-hydroxyanthranilate 3,4-dioxygenase: HAAO (138400312).
6) 2-Amino-3-carboxymuconate semialdehyde <=> Quinolinate. Quinolinate + H2O <=> 2-Amino-3-carboxymuconate semialdehyde (R04293). Non-enzymatic.
7) Quinolinate <=> Nicotinate D-ribonucleotide. Nicotinate D-ribonucleotide + Diphosphate + CO2 <=> Quinolinate + 5-Phospho-alpha-D-ribose 1-diphosphate (R03348, EC 2.4.2.19). Catalysed by nicotinate-nucleotide pyrophosphorylase (carboxylating): QPRT (138394220).
8) Nicotinate D-ribonucleotide <=> Deamino-NAD+. ATP + Nicotinate D-ribonucleotide <=> Diphosphate + Deamino-NAD+ (R03005, EC 2.7.7.1, 2.7.7.18). Catalysed by nicotinamide mononucleotide adenylyltransferase: NMNAT2 (138375840), NMNAT3 (138386636), NMNAT1 (138390433).
9) Deamino-NAD+ <=> NAD+. ATP + Deamino-NAD+ + L-Glutamine + H2O <=> AMP + Diphosphate + NAD+ + L-Glutamate (R00257, EC 6.3.5.1). Catalysed by NAD+ synthase (glutamine-hydrolysing): NADSYN1 (138385378).

Urea cycle (module M00029, complete in this genome)
1) Ammonia <=> Carbamoyl phosphate. 2 ATP + Ammonia + CO2 + H2O <=> 2 ADP + Orthophosphate + Carbamoyl phosphate (R00149, EC 6.3.4.16). Catalysed by carbamoyl-phosphate synthase (ammonia): CPS1 (138392173).
2) Carbamoyl phosphate + L-Ornithine <=> L-Citrulline. Carbamoyl phosphate + L-Ornithine <=> Orthophosphate + L-Citrulline (R01398, EC 2.1.3.3). Catalysed by ornithine carbamoyltransferase: OTC (138379122).
3) L-Citrulline + L-Aspartate <=> N-(L-Arginino)succinate. ATP + L-Citrulline + L-Aspartate <=> AMP + Diphosphate + N-(L-Arginino)succinate (R01954, EC 6.3.4.5). Catalysed by argininosuccinate synthase: ASS1 (138388528).
4) N-(L-Arginino)succinate <=> L-Arginine + Fumarate. N-(L-Arginino)succinate <=> Fumarate + L-Arginine (R01086, EC 4.3.2.1). Catalysed by argininosuccinate lyase: ASL (138394305).
5) L-Arginine <=> L-Ornithine + Urea. L-Arginine + H2O <=> L-Ornithine + Urea (R00551, EC 3.5.3.1). Catalysed by arginase: ARG2 (138380694), ARG1 (138395753).

Pyrimidine ribonucleotide biosynthesis, UMP => UDP/UTP,CDP/CTP (module M00052, complete in this genome)
1) UMP <=> UDP. ATP + UMP <=> ADP + UDP (R00158, EC 2.7.4.14). Catalysed by UMP-CMP kinase: CMPK1 (138389502).
2) UDP <=> UTP. ATP + UDP <=> ADP + UTP (R00156, EC 2.7.4.6). Catalysed by nucleoside-diphosphate kinase: NME6, NME7, 138392067, NME1, 138393756, NME3, NME4.
3) UTP <=> CTP. ATP + UTP + Ammonia <=> ADP + Orthophosphate + CTP (R00571, EC 6.3.4.2). Catalysed by CTP synthase: CTPS2 (138377831), CTPS1 (138389425). Alternatively: ATP + UTP + L-Glutamine + H2O <=> ADP + Orthophosphate + CTP + L-Glutamate (R00573, EC 6.3.4.2). Catalysed by CTP synthase: CTPS2, CTPS1.
4) CTP <=> CDP. ATP + CDP <=> ADP + CTP (R00570, EC 2.7.4.6). Catalysed by nucleoside-diphosphate kinase: NME6, NME7, 138392067, NME1, 138393756, NME3, NME4.

Tryptophan metabolism, tryptophan => kynurenine => 2-aminomuconate (module M00038, complete in this genome)
1) L-Tryptophan <=> L-Formylkynurenine. Reaction R00678 (TDO2, IDO2, IDO1), as in step 1 of module M00912.
2) L-Formylkynurenine <=> L-Kynurenine. Reaction R01959.
3) L-Kynurenine <=> 3-Hydroxy-L-kynurenine. Reaction R01960.
4) 3-Hydroxy-L-kynurenine <=> 3-Hydroxyanthranilate. Reaction R02668 (KYNU), as in step 4 of module M00912.
5) 3-Hydroxyanthranilate <=> 2-Amino-3-carboxymuconate semialdehyde. Reaction R02665 (HAAO), as in step 5 of module M00912.
6) 2-Amino-3-carboxymuconate semialdehyde <=> 2-Aminomuconate semialdehyde. 2-Amino-3-carboxymuconate semialdehyde <=> 2-Aminomuconate semialdehyde + CO2 (R04323, EC 4.1.1.45). Catalysed by aminocarboxymuconate-semialdehyde decarboxylase: ACMSD (138375691).
7) 2-Aminomuconate semialdehyde <=> 2-Aminomuconate. 2-Aminomuconate semialdehyde + NAD+ + H2O <=> 2-Aminomuconate + H+ + NADH (R03889, EC 1.2.1.32). Catalysed by aminomuconate-semialdehyde dehydrogenase: ALDH8A1 (138395655).

Catecholamine biosynthesis, tyrosine => dopamine => noradrenaline => adrenaline (module M00042, complete in this genome)
1) L-Tyrosine <=> 3,4-Dihydroxy-L-phenylalanine. L-Tyrosine + Oxygen <=> 3,4-Dihydroxy-L-phenylalanine + H2O (R00731, EC 1.14.18.1). Catalysed by tyrosinase: TYR (138383937). Alternatively: Tetrahydrobiopterin + L-Tyrosine + Oxygen <=> 3,4-Dihydroxy-L-phenylalanine + Dihydrobiopterin + H2O (R01815, EC 1.14.16.2). Catalysed by tyrosine 3-monooxygenase: TH (138384721).
2) 3,4-Dihydroxy-L-phenylalanine <=> Dopamine. 3,4-Dihydroxy-L-phenylalanine <=> Dopamine + CO2 (R02080, EC 4.1.1.28). Catalysed by aromatic-L-amino-acid/L-tryptophan decarboxylase: DDC (138377535).
3) Dopamine <=> L-Noradrenaline. Dopamine + 2 Ascorbate + Oxygen <=> L-Noradrenaline + 2 Monodehydroascorbate + H2O (R02535, EC 1.14.17.1). Catalysed by dopamine beta-monooxygenase: DBH (138388551).
4) L-Noradrenaline <=> L-Adrenaline. S-Adenosyl-L-methionine + L-Noradrenaline <=> S-Adenosyl-L-homocysteine + L-Adrenaline (R02533, EC 2.1.1.28). Catalysed by phenylethanolamine N-methyltransferase: PNMT (138391532).

Pentose phosphate pathway, oxidative phase, glucose-6P => ribulose-5P (module M00006, complete in this genome)
1) beta-D-Glucose 6-phosphate <=> D-Glucono-1,5-lactone 6-phosphate. beta-D-Glucose 6-phosphate + NADP+ <=> D-Glucono-1,5-lactone 6-phosphate + NADPH + H+ (R02736, EC 1.1.1.363, 1.1.1.49). Catalysed by glucose-6-phosphate 1-dehydrogenase: G6PD (138378583); hexose-6-phosphate dehydrogenase: H6PD (138390431). Alternatively: beta-D-Glucose 6-phosphate + NAD+ <=> D-Glucono-1,5-lactone 6-phosphate + NADH + H+ (R10907, EC 1.1.1.363). Catalysed by glucose-6-phosphate 1-dehydrogenase: G6PD.
2) D-Glucono-1,5-lactone 6-phosphate <=> 6-Phospho-D-gluconate. D-Glucono-1,5-lactone 6-phosphate + H2O <=> 6-Phospho-D-gluconate (R02035, EC 3.1.1.31). Catalysed by 6-phosphogluconolactonase: PGLS (138399146); hexose-6-phosphate dehydrogenase: H6PD.
3) 6-Phospho-D-gluconate <=> D-Ribulose 5-phosphate. 6-Phospho-D-gluconate + NADP+ <=> D-Ribulose 5-phosphate + CO2 + NADPH + H+ (R01528, EC 1.1.1.44). Catalysed by 6-phosphogluconate dehydrogenase: PGD (138390442). Alternatively: 6-Phospho-D-gluconate + NAD+ <=> D-Ribulose 5-phosphate + CO2 + NADH + H+ (R10221, EC 1.1.1.343). Catalysed by 6-phosphogluconate dehydrogenase: PGD.

Coenzyme A biosynthesis, pantothenate => CoA (module M00120, complete in this genome)
1) Pantothenate <=> D-4'-Phosphopantothenate. ATP + Pantothenate <=> ADP + D-4'-Phosphopantothenate (R03018, EC 2.7.1.33). Catalysed by type II pantothenate kinase: PANK1 (138376594), PANK3 (138392942), PANK2 (138400628).
2) D-4'-Phosphopantothenate <=> (R)-4'-Phosphopantothenoyl-L-cysteine. ATP + D-4'-Phosphopantothenate + L-Cysteine <=> AMP + Diphosphate + (R)-4'-Phosphopantothenoyl-L-cysteine (R04230, EC 6.3.2.51). Catalysed by phosphopantothenate---cysteine ligase (ATP): PPCS (138389434).
3) (R)-4'-Phosphopantothenoyl-L-cysteine <=> Pantetheine 4'-phosphate. (R)-4'-Phosphopantothenoyl-L-cysteine <=> Pantetheine 4'-phosphate + CO2 (R03269, EC 4.1.1.36). Catalysed by phosphopantothenoylcysteine decarboxylase: PPCDC (138374451).
4) Pantetheine 4'-phosphate <=> Dephospho-CoA. ATP + Pantetheine 4'-phosphate <=> Diphosphate + Dephospho-CoA (R03035, EC 2.7.7.3). Catalysed by phosphopantetheine adenylyltransferase / dephospho-CoA kinase: COASY (138392145).
5) Dephospho-CoA <=> CoA. ATP + Dephospho-CoA <=> ADP + CoA (R00130, EC 2.7.1.24). Catalysed by phosphopantetheine adenylyltransferase / dephospho-CoA kinase: COASY.

Sphingosine biosynthesis (module M00099, complete in this genome)
1) Palmitoyl-CoA <=> 3-Dehydrosphinganine. Palmitoyl-CoA + L-Serine <=> 3-Dehydrosphinganine + CoA + CO2 (R01281, EC 2.3.1.50). Catalysed by serine palmitoyltransferase: SPTLC2 (138380762), SPTLC1 (138387093), SPTLC3 (138400827).
2) 3-Dehydrosphinganine <=> Sphinganine. Sphinganine + NADP+ <=> 3-Dehydrosphinganine + NADPH + H+ (R02978, EC 1.1.1.102). Catalysed by 3-dehydrosphinganine reductase: KDSR (138383245).
3) Sphinganine <=> Dihydroceramide. Acyl-CoA + Sphinganine <=> CoA + Dihydroceramide (R06517, EC 2.3.1.291, 2.3.1.297, 2.3.1.298, 2.3.1.299). Catalysed by sphingoid base N-stearoyltransferase: CERS1 (138399661); sphingoid base N-palmitoyltransferase: CERS5 (138396460), CERS6 (138399768); very-long-chain ceramide synthase: CERS4 (138390429), CERS2 (138390841); very-long-chain ceramide synthase / ultra-long-chain ceramide synthase: CERS3 (138381503).
4) Dihydroceramide <=> N-Acylsphingosine. Dihydroceramide + 2 Ferrocytochrome b5 + Oxygen + 2 H+ <=> N-Acylsphingosine + 2 Ferricytochrome b5 + 2 H2O (R06519, EC 1.14.19.17). Catalysed by sphingolipid 4-desaturase/C4-monooxygenase: DEGS2 (138380840), DEGS1 (138393435).
5) N-Acylsphingosine <=> Sphingosine. N-Acylsphingosine + H2O <=> Fatty acid + Sphingosine (R01494, EC 3.5.1.23). Catalysed by alkaline ceramidase: ACER2 (138387297), ACER1 (138401457); acid ceramidase: ASAH1 (138393617); neutral ceramidase: ASAH2 (138375950).

N-glycan precursor trimming (module M00073, complete in this genome)
1) (Glc)3 (GlcNAc)2 (Man)9 (Asn)1 <=> (Glc)2 (GlcNAc)2 (Man)9 (Asn)1. H2O + G00009 <=> beta-D-Glucose + G00171 (R05979, EC 3.2.1.106). Catalysed by mannosyl-oligosaccharide glucosidase: MOGS (138400287).
2) (Glc)2 (GlcNAc)2 (Man)9 (Asn)1 <=> (Glc)1 (GlcNAc)2 (Man)9 (Asn)1. H2O + G00171 <=> D-Glucose + G00010 (R05980, EC 3.2.1.207). Catalysed by mannosyl-oligosaccharide alpha-1,3-glucosidase: GANAB (138385313).
3) (Glc)1 (GlcNAc)2 (Man)9 (Asn)1 <=> (GlcNAc)2 (Man)9 (Asn)1. H2O + G00010 <=> D-Glucose + G00011 (R05981, EC 3.2.1.207). Catalysed by mannosyl-oligosaccharide alpha-1,3-glucosidase: GANAB.
4) (GlcNAc)2 (Man)9 (Asn)1 <=> (GlcNAc)2 (Man)8 (Asn)1. H2O + G00011 <=> D-Mannose + G10694 (R06722, EC 3.2.1.209). Catalysed by endoplasmic reticulum Man9GlcNAc2 1,2-alpha-mannosidase: MAN1B1 (138388582).
5) (GlcNAc)2 (Man)8 (Asn)1 <=> (GlcNAc)2 (Man)5 (Asn)1. G10694 + 3 H2O <=> G00012 + 3 D-Mannose (R12479, EC 3.2.1.113). Catalysed by mannosyl-oligosaccharide alpha-1,2-mannosidase: MAN1C1 (138390529), MAN1A2 (138390877), MAN1A1 (138395182).

Molybdenum cofactor biosynthesis, GTP => molybdenum cofactor (module M00880, complete in this genome)
1) GTP <=> (8S)-3',8-Cyclo-7,8-dihydroguanosine 5'-triphosphate. GTP + S-Adenosyl-L-methionine + Reduced acceptor <=> (8S)-3',8-Cyclo-7,8-dihydroguanosine 5'-triphosphate + 5'-Deoxyadenosine + L-Methionine + Acceptor (R09394, EC 4.1.99.22). Catalysed by GTP 3',8-cyclase / cyclic pyranopterin monophosphate synthase: MOCS1 (138395895).
2) (8S)-3',8-Cyclo-7,8-dihydroguanosine 5'-triphosphate <=> Precursor Z. (8S)-3',8-Cyclo-7,8-dihydroguanosine 5'-triphosphate + H2O <=> Precursor Z + Diphosphate (R11372, EC 4.6.1.17). Catalysed by GTP 3',8-cyclase / cyclic pyranopterin monophosphate synthase: MOCS1.
3) Precursor Z <=> Molybdopterin. Precursor Z + 2 Thiocarboxy-[sulfur-carrier protein] <=> Molybdopterin + 2 Sulfur-carrier protein (R09395, EC 2.8.1.12). Catalysed by molybdopterin synthase catalytic subunit: MOCS2 (138398427).
4) Molybdopterin <=> Adenylated molybdopterin. ATP + Molybdopterin <=> Diphosphate + Adenylated molybdopterin (R09726, EC 2.7.7.75). Catalysed by gephyrin: GPHN (138395214).
5) Adenylated molybdopterin <=> Molybdoenzyme molybdenum cofactor. Adenylated molybdopterin + Molybdate <=> Molybdoenzyme molybdenum cofactor + AMP + H2O (R09735, EC 2.10.1.1). Catalysed by gephyrin: GPHN.

Pyrimidine deoxyribonucleotide biosynthesis, UDP => dTTP (module M00938, complete in this genome)
1) UDP <=> dUDP. Reaction R02018 (RRM1, RRM2B, RRM2), as in step 7 of module M00053.
2) dUDP <=> dUTP. Reaction R02331 (NME6, NME7, 138392067, NME1, 138393756, NME3, NME4), as in step 8 of module M00053.
3) dUTP <=> dUMP. dUTP + H2O <=> dUMP + Diphosphate (R02100, EC 3.6.1.23). Catalysed by dUTP diphosphatase: DUT (138376183).
4) dUMP <=> dTMP. Reaction R02101 or R06613.
5) dTMP <=> dTDP. ATP + dTMP <=> ADP + dTDP (R02094, EC 2.7.4.9). Catalysed by dTMP kinase: DTYMK (138383783).
6) dTDP <=> dTTP. ATP + dTDP <=> ADP + dTTP (R02093, EC 2.7.4.6). Catalysed by nucleoside-diphosphate kinase: NME6, NME7, 138392067, NME1, 138393756, NME3, NME4.

C19-Steroid hormone biosynthesis (androgen backdoor pathway), pregnenolone => androsterone => dihydrotestosterone (module M00977, complete in this genome)
1) Pregnenolone <=> 17alpha-Hydroxypregnenolone. Pregnenolone + [Reduced NADPH---hemoprotein reductase] + Oxygen <=> 17alpha-Hydroxypregnenolone + [Oxidized NADPH---hemoprotein reductase] + H2O (R03783, EC 1.14.14.19). Catalysed by steroid 17alpha-monooxygenase / 17alpha-hydroxyprogesterone deacetylase: CYP17A1 (138376364).
2) 17alpha-Hydroxypregnenolone <=> 17alpha-Hydroxyprogesterone. 17alpha-Hydroxypregnenolone + NAD+ <=> 17alpha-Hydroxyprogesterone + NADH + H+ (R03327, EC 1.1.1.145, 5.3.3.1). Catalysed by 3beta-hydroxy-Delta5-steroid dehydrogenase / steroid Delta-isomerase: 138390075.
3) 17alpha-Hydroxyprogesterone <=> 5alpha-Pregnan-17alpha-ol-3,20-dione. Reaction R13215.
4) 5alpha-Pregnan-17alpha-ol-3,20-dione <=> 5alpha-Pregnane-3alpha,17alpha-diol-20-one. Reaction R13216 or R13217.
5) 5alpha-Pregnane-3alpha,17alpha-diol-20-one <=> Androsterone. 5alpha-Pregnane-3alpha,17alpha-diol-20-one + [Reduced NADPH---hemoprotein reductase] + Oxygen <=> Androsterone + Acetate + [Oxidized NADPH---hemoprotein reductase] + H2O (R13218, EC 1.14.14.32). Catalysed by steroid 17alpha-monooxygenase / 17alpha-hydroxyprogesterone deacetylase: CYP17A1.
6) Androsterone <=> Androstan-3alpha,17beta-diol. Androstan-3alpha,17beta-diol + NAD+ <=> Androsterone + NADH + H+ (R13039, EC 1.1.1.-). Catalysed by hydroxysteroid 17beta dehydrogenase 11: HSD17B11 (138393965).
7) Androstan-3alpha,17beta-diol <=> Dihydrotestosterone. Androstan-3alpha,17beta-diol + NAD+ <=> Dihydrotestosterone + NADH + H+ (R04330, EC 1.1.1.-). Catalysed by 11-cis-retinol dehydrogenase / 3alpha-hydroxysteroid dehydrogenase: RDH5 (138396674).

C19-Steroid hormone biosynthesis, pregnenolone => testosterone => dihydrotestosterone (module M00976, complete in this genome)
1) Pregnenolone <=> 17alpha-Hydroxypregnenolone. Reaction R03783 (CYP17A1), as in step 1 of module M00977.
2) 17alpha-Hydroxypregnenolone <=> Dehydroepiandrosterone. 17alpha-Hydroxypregnenolone + [Reduced NADPH---hemoprotein reductase] + Oxygen <=> Dehydroepiandrosterone + Acetate + [Oxidized NADPH---hemoprotein reductase] + H2O (R08517, EC 1.14.14.32). Catalysed by steroid 17alpha-monooxygenase / 17alpha-hydroxyprogesterone deacetylase: CYP17A1.
3) Dehydroepiandrosterone <=> Androstenedione. Dehydroepiandrosterone + NAD+ <=> Androstenedione + NADH + H+ (R01837, EC 1.1.1.145, 5.3.3.1). Catalysed by 3beta-hydroxy-Delta5-steroid dehydrogenase / steroid Delta-isomerase: 138390075.
4) Androstenedione <=> Testosterone. Testosterone + NAD+ <=> Androstenedione + NADH + H+ (R01836, EC 1.1.1.239). Catalysed by 17beta-estradiol 17-dehydrogenase / 3alpha(17beta)-hydroxysteroid dehydrogenase (NAD+): HSD17B2 (138402092); 17beta-estradiol 17-dehydrogenase / 3alpha(17beta)-hydroxysteroid dehydrogenase (NAD+) / 3-oxoacyl-[acyl-carrier protein] reductase alpha subunit: HSD17B8 (138395269).
5) Testosterone <=> Dihydrotestosterone. Dihydrotestosterone + NADP+ <=> Testosterone + NADPH + H+ (R02497, EC 1.3.1.22). Catalysed by 3-oxo-5-alpha-steroid 4-dehydrogenase 2: SRD5A2 (138400141); 3-oxo-5-alpha-steroid 4-dehydrogenase 3 / polyprenol reductase: SRD5A3 (138374728).

Thyroid hormone biosynthesis, tyrosine => triiodothyronine/thyroxine (module M00043, complete in this genome)
1) L-Tyrosine <=> 3-Iodo-L-tyrosine. Hydroiodic acid + 3-Iodo-L-tyrosine <=> Iodine + L-Tyrosine (R03539, EC 1.11.1.8). Catalysed by thyroid peroxidase: TPO (138399810).
2) 3-Iodo-L-tyrosine <=> 3,5-Diiodo-L-tyrosine. Hydroiodic acid + 3,5-Diiodo-L-tyrosine <=> 3-Iodo-L-tyrosine + Iodine (R03973, EC 1.11.1.8). Catalysed by thyroid peroxidase: TPO.
3) 3,5-Diiodo-L-tyrosine <=> Triiodothyronine. 3-Iodo-L-tyrosine + 3,5-Diiodo-L-tyrosine + Hydrogen peroxide <=> Triiodothyronine + Dehydroalanine + 2 H2O (R03953, EC 1.11.1.8). Catalysed by thyroid peroxidase: TPO.
4) From the product of step 2: 3,5-Diiodo-L-tyrosine <=> Thyroxine. 2 3,5-Diiodo-L-tyrosine + Hydrogen peroxide <=> Thyroxine + Dehydroalanine + 2 H2O (R03208, EC 1.11.1.8). Catalysed by thyroid peroxidase: TPO.

Methionine degradation (module M00035, complete in this genome)
1) L-Methionine <=> S-Adenosyl-L-methionine. Orthophosphate + Diphosphate + S-Adenosyl-L-methionine <=> ATP + L-Methionine + H2O (R00177, EC 2.5.1.6). Catalysed by S-adenosylmethionine synthetase: MAT1A (138376456), MAT2B (138393145), MAT2A (138400237).
2) S-Adenosyl-L-methionine <=> S-Adenosyl-L-homocysteine. S-Adenosyl-L-methionine + DNA cytosine <=> S-Adenosyl-L-homocysteine + 5-Methylcytosine in DNA (R04858, EC 2.1.1.37). Catalysed by DNA (cytosine-5)-methyltransferase 1: DNMT1 (138390041); DNA (cytosine-5)-methyltransferase 3: DNMT3A (138400143).
3) S-Adenosyl-L-homocysteine <=> L-Homocysteine. S-Adenosyl-L-homocysteine + H2O <=> Adenosine + L-Homocysteine (R00192, EC 3.13.2.1). Catalysed by adenosylhomocysteinase: AHCYL2 (138377588), AHCYL1 (138390896), AHCY (138401042).
4) L-Serine + L-Homocysteine <=> L-Cystathionine. L-Serine + L-Homocysteine <=> L-Cystathionine + H2O (R01290, EC 4.2.1.22). Catalysed by cystathionine beta-synthase: CBS (138387809).

Pyrimidine degradation, uracil => beta-alanine, thymine => 3-aminoisobutanoate (module M00046, complete in this genome)
1) Uracil <=> 5,6-Dihydrouracil. 5,6-Dihydrouracil + NADP+ <=> Uracil + NADPH + H+ (R00978, EC 1.3.1.2). Catalysed by dihydropyrimidine dehydrogenase (NADP+): DPYD (138389714).
2) 5,6-Dihydrouracil <=> 3-Ureidopropionate. Reaction R02269.
3) 3-Ureidopropionate <=> beta-Alanine. 3-Ureidopropionate + H2O <=> beta-Alanine + CO2 + Ammonia (R00905, EC 3.5.1.6). Catalysed by beta-ureidopropionase: UPB1 (138401411).
4) New starting compound: Thymine <=> (R)-5,6-Dihydrothymine. (R)-5,6-Dihydrothymine + NADP+ <=> Thymine + NADPH + H+ (R01415, EC 1.3.1.2). Catalysed by dihydropyrimidine dehydrogenase (NADP+): DPYD.
5) (R)-5,6-Dihydrothymine <=> (R)-3-Ureidoisobutyrate. Reaction R03055.
6) (R)-3-Ureidoisobutyrate <=> (R)-3-Amino-2-methylpropanoate. (R)-3-Ureidoisobutyrate + H2O <=> (R)-3-Amino-2-methylpropanoate + CO2 + Ammonia (R04666, EC 3.5.1.6). Catalysed by beta-ureidopropionase: UPB1.

Adenine ribonucleotide biosynthesis, IMP => ADP,ATP (module M00049, complete in this genome)
1) IMP <=> N6-(1,2-Dicarboxyethyl)-AMP. GTP + IMP + L-Aspartate <=> GDP + Orthophosphate + N6-(1,2-Dicarboxyethyl)-AMP (R01135, EC 6.3.4.4). Catalysed by adenylosuccinate synthase: ADSS2 (138393457), ADSS1 (138396920).
2) N6-(1,2-Dicarboxyethyl)-AMP <=> AMP. N6-(1,2-Dicarboxyethyl)-AMP <=> Fumarate + AMP (R01083, EC 4.3.2.2). Catalysed by adenylosuccinate lyase: ADSL.
3) AMP => ADP. ATP + AMP <=> 2 ADP (R00127, EC 2.7.4.3). Catalysed by adenylate kinase: AK6 (138398126). Alternatively: Nucleoside triphosphate + AMP <=> NDP + ADP (R00333, EC 2.7.4.10). Catalysed by nucleoside-triphosphate--adenylate kinase: AK3 (138388372).
4) ADP <=> ATP. ATP + NDP <=> ADP + Nucleoside triphosphate (R00331, EC 2.7.4.6). Catalysed by nucleoside-diphosphate kinase: NME6, NME7, 138392067, NME1, 138393756, NME3, NME4.

Inositol phosphate metabolism, PI=> PIP2 => Ins(1,4,5)P3 => Ins(1,3,4,5)P4 (module M00130, complete in this genome)
1) 1-Phosphatidyl-D-myo-inositol <=> 1-Phosphatidyl-1D-myo-inositol 4-phosphate. ATP + 1-Phosphatidyl-D-myo-inositol <=> ADP + 1-Phosphatidyl-1D-myo-inositol 4-phosphate (R03361, EC 2.7.1.67). Catalysed by phosphatidylinositol 4-kinase A: PI4KA (138401732); phosphatidylinositol 4-kinase B: PI4KB (138390830).
2) 1-Phosphatidyl-1D-myo-inositol 4-phosphate <=> 1-Phosphatidyl-D-myo-inositol 4,5-bisphosphate. ATP + 1-Phosphatidyl-1D-myo-inositol 4-phosphate <=> ADP + 1-Phosphatidyl-D-myo-inositol 4,5-bisphosphate (R03469, EC 2.7.1.68). Catalysed by 1-phosphatidylinositol-4-phosphate 5-kinase: PIP5K1B (138387225), PIP5K1C (138390783), PIP5K1A (138390831).
3) 1-Phosphatidyl-D-myo-inositol 4,5-bisphosphate <=> D-myo-Inositol 1,4,5-trisphosphate. 1-Phosphatidyl-D-myo-inositol 4,5-bisphosphate + H2O <=> D-myo-Inositol 1,4,5-trisphosphate + 1,2-Diacyl-sn-glycerol (R03435, EC 3.1.4.11). Catalysed by phosphatidylinositol phospholipase C, gamma-1: PLCG1 (138401153); phosphatidylinositol phospholipase C, delta: PLCD4 (138382628), PLCD1 (138388090), PLCD3 (138391660); phosphatidylinositol phospholipase C, beta: PLCB2 (138376942), PLCB3 (138385371), PLCB1 (138400531), PLCB4 (138400764); phosphatidylinositol phospholipase C, gamma-2: PLCG2 (138402189); phosphatidylinositol phospholipase C, epsilon: PLCE1 (138376055); phosphatidylinositol phospholipase C, zeta: PLCZ1 (138397042); phosphatidylinositol phospholipase C, eta: PLCH1 (138386561), PLCH2 (138389097).
4) D-myo-Inositol 1,4,5-trisphosphate <=> 1D-myo-Inositol 1,3,4,5-tetrakisphosphate. ATP + D-myo-Inositol 1,4,5-trisphosphate <=> ADP + 1D-myo-Inositol 1,3,4,5-tetrakisphosphate (R03433, EC 2.7.1.127). Catalysed by 1D-myo-inositol-triphosphate 3-kinase: ITPKC (138374152), ITPKA (138376736), ITPKB (138393360).
